beta-D-glucuronide and D-glucuronate degradation in an organism or community that the file does not name
Subsystem of GCA_014131695.1 (dienerlab/2026_strain_course), a genome-scale metabolic model of an organism or community that the file does not name. It holds 4 reactions and 1 gene.

1. beta-D-glucuronoside glucuronosohydrolase, EC 3.2.1.31
   H2O + Luteolin 7-O-[beta-D-glucuronosyl-(1->2)-beta-D-glucuronide]-4'-O-beta-D- glucuronide => Glucuronate + Luteolin 7-O-beta-D-diglucuronide  (cytosol)
   Genes: CP036346_1_2473

2. SN38 glucuronide glucuronosohydrolase, EC 3.2.1.31
   H2O + SN-38G => Glucuronate + SN-38  (cytosol)
   Genes: CP036346_1_2473

3. beta-D-glucuronoside glucuronosohydrolase, EC 3.2.1.31
   H2O + Luteolin 7-O-[beta-D-glucuronosyl-(1->2)-beta-D-glucuronide]-4'-O-beta-D- glucuronide => Luteolin 7-O-beta-D-diglucuronide + beta-D-Glucuronic acid  (cytosol)
   Genes: CP036346_1_2473

4. SN38 glucuronide glucuronosohydrolase, EC 3.2.1.31
   H2O + SN-38G => SN-38 + beta-D-Glucuronic acid  (cytosol)
   Genes: CP036346_1_2473